Pathway: Carbon fixation pathways in prokaryotes - Saccharolobus islandicus M.16.4
KEGG pathway sid00720
Organism: Saccharolobus islandicus M.16.4 (Prokaryotes > Archaea > Thermoproteota > Saccharolobus)
Projected from a reference pathway through KEGG orthologs, so not all of it need apply to this organism.
Class: Metabolism > Energy metabolism

Carbon fixation is an important pathway for autotrophs living in various environments. Plants and cyanobacteria fix CO2 as organic compounds using solar energy mainly by the reductive pentose phosphate cycle (also called Calvin cycle, Calvin-Benson cycle, or Calvin-Benson-Bassham cycle). There are, at least, five additional carbon fixation pathways known to exist in autotrophic bacteria and archaea, which differ in reducing compounds, energy source, and oxygen sensitivity of enzymes. (i) The reductive citric acid cycle (Arnon-Buchanan cycle) is found in microaerophiles and anaerobes, such as green sulfur bacteria. In one complete turn of this cycle, four molecules of CO2 are fixed by the enzymes that are sensitive to oxygen, resulting in the production of one molecule of oxaloacetate, which is itself an intermediate of the cycle. (ii) The reductive acetyl-CoA pathway (Wood-Ljungdahl pathway) is found in strictly anaerobic bacteria and archaea (Proteobacteria, Planctomycetes, Spirochaetes, and Euryarchaeota), some of which are methane-forming. A bifunctional enzyme, carbon monoxide dehydrogenase/acetyl-CoA synthase, catalyzes the reactions from CO2 to CO and from CO2 to a methyl group, and then to generate acetyl-CoA. (iii) The 3-hydroxypropionate bicycle is found in some green non-sulphur bacteria of the family Chloroflexaceae. In one complete turn of this bicycle, three molecules of bicarbonate are converted into one molecule of pyruvate. In addition, this bicycle provides the secondary benefit of useful intermediates for biosynthesis: acetyl-CoA, glyoxylate, and succinyl-CoA. (iv) The hydroxypropionate-hydroxybutyrate cycle is found in aerobic Crenarchaeota, Acidianus, Metallosphaera, and Sulfolobales. Some of the intermediates and the carboxylation reactions are the same as in the 3-hydroxypropionate bicycle. One complete turn of this cycle generates two molecules of acetyl-CoA, one of which is reutilized in the the cycle and the other is removed for cell material biosynthesis. (v) The dicarboxylate-hydroxybutyrate cycle was named after its intermediates: succinate (a kind of dicarboxylate) and hydroxybutyrate. This cycle has been found only in Ignicoccus hospitals, a strictly anaerobic hyperthermophilic archaea. Recent genome study suggests that this cycle may exist in Desulfurococcales (to which Ignicoccus belongs) and Thermoproteales (a taxon close to the origin of archaea). The first half of the cycle, from acetyl-CoA to succinate-CoA, corresponds to the reductive citric acid cycle and the latter half of the cycle, from succinate-CoA to two molecules of acetyl-CoA, corresponds to the hydroxypropionate-hydroxybutyrate cycle.

Hydroxypropionate-hydroxybutylate cycle (module M00375, complete in this genome):
(1) Acetyl-CoA => Malonyl-CoA. ATP + Acetyl-CoA + HCO3- <=> ADP + Orthophosphate + Malonyl-CoA (R00742, EC 6.4.1.2). Catalysed by acetyl-CoA/propionyl-CoA carboxylase: M164_0272; acetyl-CoA/propionyl-CoA carboxylase: M164_0270; biotin carboxyl carrier protein: M164_0271.
(2) Malonyl-CoA => 3-Oxopropanoate. 3-Oxopropanoate + CoA + NADP+ <=> Malonyl-CoA + NADPH + H+ (R00740, EC 1.2.1.75). Catalysed by malonyl-CoA/succinyl-CoA reductase (NADPH): M164_2777.
(3) 3-Oxopropanoate => 3-Hydroxypropanoate. 3-Hydroxypropanoate + NADP+ <=> 3-Oxopropanoate + NADPH + H+ (R09289, EC 1.1.1.298). Catalysed by 3-hydroxypropionate dehydrogenase (NADP+): M164_1487.
(4) 3-Hydroxypropanoate => 3-Hydroxypropionyl-CoA. 3-Hydroxypropionyl-CoA + Diphosphate + AMP <=> 3-Hydroxypropanoate + CoA + ATP (R09286, EC 6.2.1.36). Catalysed by 3-hydroxypropionyl-coenzyme A synthetase: M164_2161.
(5) 3-Hydroxypropionyl-CoA => Propenoyl-CoA. 3-Hydroxypropionyl-CoA <=> Propenoyl-CoA + H2O (R03045, EC 4.2.1.116). Catalysed by 3-hydroxypropionyl-coenzyme A dehydratase: M164_1479.
(6) Propenoyl-CoA => Propanoyl-CoA. Propanoyl-CoA + NADP+ <=> Propenoyl-CoA + NADPH + H+ (R00919, EC 1.3.1.84). Catalysed by acryloyl-coenzyme A reductase: M164_1370, M164_0304.
(7) Propanoyl-CoA => (S)-Methylmalonyl-CoA. ATP + Propanoyl-CoA + HCO3- <=> ADP + Orthophosphate + (S)-Methylmalonyl-CoA (R01859, EC 6.4.1.3). Catalysed by acetyl-CoA/propionyl-CoA carboxylase: M164_0272; acetyl-CoA/propionyl-CoA carboxylase: M164_0270; biotin carboxyl carrier protein: M164_0271.
(8) (S)-Methylmalonyl-CoA => (R)-Methylmalonyl-CoA. (R)-Methylmalonyl-CoA <=> (S)-Methylmalonyl-CoA (R02765, EC 5.1.99.1). Catalysed by methylmalonyl-CoA/ethylmalonyl-CoA epimerase: M164_0235.
(9) (R)-Methylmalonyl-CoA <=> Succinyl-CoA (R00833, EC 5.4.99.2). Catalysed by methylmalonyl-CoA mutase, N-terminal domain: M164_0234; methylmalonyl-CoA mutase, C-terminal domain: M164_0076.
(10) Succinyl-CoA => Succinate semialdehyde. Succinyl-CoA + NADPH + H+ <=> Succinate semialdehyde + NADP+ + CoA (R09280, EC 1.2.1.76). Catalysed by malonyl-CoA/succinyl-CoA reductase (NADPH): M164_2777; succinyl-CoA reductase: M164_1027.
(11) Succinate semialdehyde => 4-Hydroxybutanoic acid. 4-Hydroxybutanoic acid + NADP+ <=> Succinate semialdehyde + H+ + NADPH (R09281, EC 1.1.1.-). Catalysed by succinate semialdehyde reductase (NADPH): M164_1679.
(12) 4-Hydroxybutanoic acid => 4-Hydroxybutyryl-CoA. 4-Hydroxybutanoic acid + ATP + CoA <=> 4-Hydroxybutyryl-CoA + AMP + Diphosphate (R09279, EC 6.2.1.40). Catalysed by 4-hydroxybutyrate---CoA ligase (AMP-forming): M164_0543.
(13) 4-Hydroxybutyryl-CoA => Crotonoyl-CoA. 4-Hydroxybutyryl-CoA <=> Crotonoyl-CoA + H2O (R10782, EC 4.2.1.120). Catalysed by 4-hydroxybutyryl-CoA dehydratase / vinylacetyl-CoA-Delta-isomerase: M164_2569, M164_0311.
(14) Crotonoyl-CoA => (S)-3-Hydroxybutanoyl-CoA. (S)-3-Hydroxybutanoyl-CoA <=> Crotonoyl-CoA + H2O (R03026, EC 4.2.1.17). Catalysed by enoyl-CoA hydratase / 3-hydroxyacyl-CoA dehydrogenase: M164_0319, M164_2364, M164_2442, M164_0854.
(15) (S)-3-Hydroxybutanoyl-CoA => Acetoacetyl-CoA. (S)-3-Hydroxybutanoyl-CoA + NAD+ <=> Acetoacetyl-CoA + NADH + H+ (R01975, EC 1.1.1.35). Catalysed by enoyl-CoA hydratase / 3-hydroxyacyl-CoA dehydrogenase: M164_0319, M164_2364, M164_2442, M164_0854.
(16) Acetoacetyl-CoA => Acetyl-CoA. 2 Acetyl-CoA <=> CoA + Acetoacetyl-CoA (R00238, EC 2.3.1.9). Catalysed by acetyl-CoA C-acetyltransferase: M164_2440, M164_2672, M164_0192, M164_0705, M164_0706, M164_0846, M164_1583, M164_2604.

Dicarboxylate-hydroxybutyrate cycle (module M00374, partly present):
(1) Acetyl-CoA => Pyruvate. 2 Reduced ferredoxin + Acetyl-CoA + CO2 + 2 H+ <=> 2 Oxidized ferredoxin + Pyruvate + CoA (R01196, EC 1.2.7.1, 1.2.7.11). Catalysed by pyruvate ferredoxin oxidoreductase alpha subunit: M164_0365, M164_2552; pyruvate ferredoxin oxidoreductase beta subunit: M164_2553, M164_0364, M164_0395; pyruvate ferredoxin oxidoreductase delta subunit: M164_2551, M164_2843, M164_0397; pyruvate ferredoxin oxidoreductase gamma subunit: M164_0398, M164_2550; 2-oxoglutarate/2-oxoacid ferredoxin oxidoreductase subunit alpha: M164_2479; 2-oxoglutarate/2-oxoacid ferredoxin oxidoreductase subunit beta: M164_2478.
(2) Pyruvate => Phosphoenolpyruvate. ATP + Pyruvate + H2O <=> AMP + Phosphoenolpyruvate + Orthophosphate (R00199, EC 2.7.9.2). Catalysed by pyruvate, water dikinase: M164_1318.
(3) Phosphoenolpyruvate => Oxaloacetate. Orthophosphate + Oxaloacetate <=> H2O + Phosphoenolpyruvate + CO2 (R00345, EC 4.1.1.31). Catalysed by phosphoenolpyruvate carboxylase: M164_0069.
(4) Oxaloacetate => (S)-Malate. (S)-Malate + NAD+ <=> Oxaloacetate + NADH + H+ (R00342, EC 1.1.1.37). Catalysed by malate dehydrogenase: M164_2710.
(5) (S)-Malate <=> Fumarate. (S)-Malate <=> Fumarate + H2O (R01082, EC 4.2.1.2). Catalysed by fumarate hydratase, class II: M164_1136.
(6) Fumarate <=> Succinate. Quinone + Succinate <=> Hydroquinone + Fumarate (R02164, EC 1.3.5.1). Catalysed by succinate dehydrogenase flavoprotein subunit: M164_0174; succinate dehydrogenase iron-sulfur subunit: M164_0175; succinate dehydrogenase cytochrome b subunit: M164_0176; succinate dehydrogenase subunit D: M164_0177.
(7) Succinate => Succinyl-CoA. ATP + Succinate + CoA <=> ADP + Orthophosphate + Succinyl-CoA (R00405, EC 6.2.1.5). Catalysed by succinyl-CoA synthetase alpha subunit: M164_0294; succinyl-CoA synthetase beta subunit: M164_0293.
(8) Succinyl-CoA => Succinate semialdehyde. Reaction R09280 (M164_2777, M164_1027), as in step 10 of module M00375.
(9) Succinate semialdehyde => 4-Hydroxybutanoic acid. Reaction R09281 (M164_1679), as in step 11 of module M00375.
(10) 4-Hydroxybutanoic acid => 4-Hydroxybutyryl-CoA. Reaction R09279 (M164_0543), as in step 12 of module M00375.
(11) 4-Hydroxybutyryl-CoA => Crotonoyl-CoA. Reaction R10782 (M164_2569, M164_0311), as in step 13 of module M00375.
(12) Crotonoyl-CoA => (S)-3-Hydroxybutanoyl-CoA. Reaction R03026 (M164_0319, M164_2364, M164_2442, M164_0854), as in step 14 of module M00375.
(13) (S)-3-Hydroxybutanoyl-CoA => Acetoacetyl-CoA. Reaction R01975 (M164_0319, M164_2364, M164_2442, M164_0854), as in step 15 of module M00375.
(14) Acetoacetyl-CoA => Acetyl-CoA. Reaction R00238 (M164_2440, M164_2672, M164_0192, M164_0705, M164_0706, M164_0846, M164_1583, M164_2604), as in step 16 of module M00375.

Reductive citrate cycle (Arnon-Buchanan cycle) (module M00173, partly present):
(1) Acetyl-CoA => Pyruvate. Reaction R01196 (M164_0365, M164_2552, M164_2553, M164_0364, M164_0395, M164_2551, M164_2843, M164_0397, M164_0398, M164_2550, M164_2479, M164_2478), as in step 1 of module M00374.
(2) Pyruvate => Phosphoenolpyruvate. Reaction R00199 (M164_1318), as in step 2 of module M00374.
(3) Phosphoenolpyruvate => Oxaloacetate. Reaction R00345 (M164_0069), as in step 3 of module M00374.
(4) Oxaloacetate => (S)-Malate. Reaction R00342 (M164_2710), as in step 4 of module M00374.
(5) (S)-Malate <=> Fumarate. Reaction R01082 (M164_1136), as in step 5 of module M00374.
(6) Fumarate <=> Succinate. Reaction R02164 (M164_0174, M164_0175, M164_0176, M164_0177), as in step 6 of module M00374.
(7) Succinate => Succinyl-CoA. Reaction R00405 (M164_0294, M164_0293), as in step 7 of module M00374.
(8) Succinyl-CoA => 2-Oxoglutarate. 2 Reduced ferredoxin + Succinyl-CoA + CO2 + 2 H+ <=> 2 Oxidized ferredoxin + 2-Oxoglutarate + CoA (R01197, EC 1.2.7.11, 1.2.7.3). Catalysed by 2-oxoglutarate/2-oxoacid ferredoxin oxidoreductase subunit alpha: M164_2479; 2-oxoglutarate/2-oxoacid ferredoxin oxidoreductase subunit beta: M164_2478.
(9) 2-Oxoglutarate => Isocitrate. Isocitrate + NADP+ <=> 2-Oxoglutarate + CO2 + NADPH + H+ (R00267, EC 1.1.1.42). Catalysed by isocitrate dehydrogenase: M164_2781.
(10) Isocitrate => cis-Aconitate. Isocitrate <=> cis-Aconitate + H2O (R01900, EC 4.2.1.3). Catalysed by aconitate hydratase: M164_1121.
(11) cis-Aconitate => Citrate. Citrate <=> cis-Aconitate + H2O (R01325, EC 4.2.1.3). Catalysed by aconitate hydratase: M164_1121.
(12) Citrate => (3S)-Citryl-CoA. Reaction R01322. No gene is listed for this step.
(13) (3S)-Citryl-CoA => Oxaloacetate + Acetyl-CoA. Reaction R00354. No gene is listed for this step.

Further reactions:
* Acetate => Acetyl-CoA. ATP + Acetate + CoA <=> AMP + Diphosphate + Acetyl-CoA (R00235, EC 6.2.1.1). Catalysed by acetyl-CoA synthetase: M164_0033, M164_2450, M164_0732, M164_0835, M164_0687, M164_0697, M164_0708, M164_0869, M164_0839.

Compounds on the reference map, across all species:
CO2; Pyruvate; Acetyl-CoA; 2-Oxoglutarate; Acetate; Oxaloacetate; Succinate; Glyoxylate; Formate; Phosphoenolpyruvate; Malonyl-CoA; Succinyl-CoA; Propanoyl-CoA; Tetrahydrofolate; Fumarate; 5,10-Methylenetetrahydrofolate; (S)-Malate; Citrate; 3-Oxopropanoate; Acetyl phosphate; Succinate semialdehyde; 10-Formyltetrahydrofolate; CO; HCO3-; Isocitrate; Acetoacetyl-CoA; cis-Aconitate; 5-Methyltetrahydrofolate; 5,10-Methenyltetrahydrofolate; (3S)-Citryl-CoA; (S)-Methylmalonyl-CoA; Crotonoyl-CoA; Propenoyl-CoA; 4-Hydroxybutanoic acid; (3S)-Citramalyl-CoA; 3-Hydroxypropanoate; (S)-3-Hydroxybutanoyl-CoA; (R)-Methylmalonyl-CoA; L-Malyl-CoA; 3-Hydroxypropionyl-CoA; L-erythro-3-Methylmalyl-CoA; 2-Methylfumaryl-CoA; 4-Hydroxybutyryl-CoA; 3-Methylfumaryl-CoA

Modules complete in this genome:
* Hydroxypropionate-hydroxybutylate cycle (M00375)

Related pathways:
* Carbon fixation by Calvin cycle
